One subsystem of AGORA2 Escherichia coli KTE123, a genome-scale metabolic model of Escherichia coli KTE123, version 2.01: 4 reactions and 7 genes.

1. Diphosphomevalonate Decarboxylase, Cytosol
   (R)-5-Diphosphomevalonate + ATP -> ADP + CO2 + Isopentenyl diphosphate + phosphate  (cytosol)
   Genes: WP_000137653.1

2. Isopentenyl-Diphosphate D-Isomerase, EC 5.3.3.2
   Isopentenyl diphosphate <-> Dimethylallyl diphosphate  (cytosol)
   Genes: A1YA_RS21850 or WP_001192798.1

3. (2E,6E)-farnesyl-diphosphate diphosphate-lyase(alpha-farnesene-forming)
   Farnesyl diphosphate <-> alpha-Farnesene + Diphosphate  (cytosol)
   Genes: A1YA_RS01980 or WP_001331783.1

4. Mevalonate Kinase (ATP) Cytosol
   ATP + (R)-mevalonate -> (R)-5-phosphonatomevalonate(3-) + ADP + H+  (cytosol)
   Genes: WP_001219315.1 or WP_000559088.1

Subsystem: Squalene and cholesterol synthesis